Cardiolipin Biosynthesis CL(16:0/16:0/20:4(5Z,8Z,11Z,14Z)/22:5(4Z,7Z,10Z,13Z,16Z)) (SMP0068471, PW069484)

Organism: Mus musculus
Category: Metabolic

Description
Cardiolipin (CL) is an important component of the inner mitochondrial membrane where it constitutes about 20% of the total lipid composition. It is essential for the optimal function of numerous enzymes that are involved in mitochondrial energy metabolism (Wikipedia). Cardiolipin biosynthesis occurs mainly in the mitochondria, but there also exists an alternative synthesis route for CDP-diacylglycerol that takes place in the endoplasmic reticulum. This second route may supplement this pathway. All membrane-localized enzymes are coloured dark green in the image. First, dihydroxyacetone phosphate (or glycerone phosphate) from glycolysis is used by the cytosolic enzyme glycerol-3-phosphate dehydrogenase [NAD(+)] to synthesize sn-glycerol 3-phosphate. Second, the mitochondrial outer membrane enzyme glycerol-3-phosphate acyltransferase esterifies an acyl-group to the sn-1 position of sn-glycerol 3-phosphate to form 1-acyl-sn-glycerol 3-phosphate (lysophosphatidic acid or LPA). Third, the enzyme 1-acyl-sn-glycerol-3-phosphate acyltransferase converts LPA into phosphatidic acid (PA or 1,2-diacyl-sn-glycerol 3-phosphate) by esterifying an acyl-group to the sn-2 position of the glycerol backbone. PA is then transferred to the inner mitochondrial membrane to continue cardiolipin synthesis. Fourth, magnesium-dependent phosphatidate cytidylyltransferase catalyzes the conversion of PA into CDP-diacylglycerol. Fifth, CDP-diacylglycerol--glycerol-3-phosphate 3-phosphatidyltransferase synthesizes phosphatidylglycerophosphate (PGP). Sixth, phosphatidylglycerophosphatase and protein-tyrosine phosphatase dephosphorylates PGP to form phosphatidylglycerol (PG). Last, cardiolipin synthase catalyzes the synthesis of cardiolipin by transferring a phosphatidyl group from a second CDP-diacylglycerol to PG. It requires a divalent metal cation cofactor.

Proteins
Glycerol-3-phosphate acyltransferase 1, mitochondrial (Gpam, Q61586); Phosphatidylglycerophosphatase and protein-tyrosine phosphatase 1 (Ptpmt1, Q66GT5); CDP-diacylglycerol--glycerol-3-phosphate 3-phosphatidyltransferase, mitochondrial (Pgs1, Q8BHF7); Phosphatidate cytidylyltransferase 2 (Cds2, Q99L43); 1-acyl-sn-glycerol-3-phosphate acyltransferase epsilon (Agpat5, Q9D1E8); Cardiolipin synthase (CMP-forming) (Crls1, Q80ZM8); Glycerol-3-phosphate dehydrogenase [NAD(+)], cytoplasmic (Gpd1, P13707)

Metabolites
CDP-DG(16:0/16:0); CDP-DG(20:4(5Z,8Z,11Z,14Z)/22:5(4Z,7Z,10Z,13Z,16Z)); CL(16:0/16:0/20:4(5Z,8Z,11Z,14Z)/22:5(4Z,7Z,10Z,13Z,16Z)); Coenzyme A; Cytidine monophosphate; Cytidine triphosphate; Dihydroxyacetone phosphate; Glycerol 3-phosphate; Hydrogen Ion; LPA(16:0/0:0); NAD; NADH; PA(16:0/16:0); PG(16:0/16:0); PGP(16:0/16:0); Palmityl-CoA; Phosphate; Pyrophosphate; Water

Reactions
1. NADH + Dihydroxyacetone phosphate + Hydrogen Ion => NAD + Glycerol 3-phosphate; enzyme: Glycerol-3-phosphate dehydrogenase [NAD(+)], cytoplasmic (Gpd1)
2. Palmityl-CoA + Glycerol 3-phosphate => Coenzyme A + LPA(16:0/0:0); enzyme: Glycerol-3-phosphate acyltransferase 1, mitochondrial (Gpam)
3. Palmityl-CoA + LPA(16:0/0:0) => Coenzyme A + PA(16:0/16:0); enzyme: 1-acyl-sn-glycerol-3-phosphate acyltransferase epsilon (Agpat5)
4. Transport: PA(16:0/16:0) [Mitochondrial Outer Membrane] => PA(16:0/16:0) [Mitochondrial Inner Membrane]
5. Cytidine triphosphate + PA(16:0/16:0) => Pyrophosphate + CDP-DG(16:0/16:0); enzyme: Phosphatidate cytidylyltransferase 2 (Cds2); EC 2.7.7.41
6. Glycerol 3-phosphate + CDP-DG(16:0/16:0) => Cytidine monophosphate + PGP(16:0/16:0); enzyme: CDP-diacylglycerol--glycerol-3-phosphate 3-phosphatidyltransferase, mitochondrial (Pgs1); EC 2.7.8.5
7. Water + PGP(16:0/16:0) => PG(16:0/16:0) + Phosphate; enzyme: Phosphatidylglycerophosphatase and protein-tyrosine phosphatase 1 (Ptpmt1)
8. PG(16:0/16:0) + CDP-DG(20:4(5Z,8Z,11Z,14Z)/22:5(4Z,7Z,10Z,13Z,16Z)) => Cytidine monophosphate + CL(16:0/16:0/20:4(5Z,8Z,11Z,14Z)/22:5(4Z,7Z,10Z,13Z,16Z)); enzyme: Cardiolipin synthase (CMP-forming) (Crls1)

Linked pathways
Glycolysis via Dihydroxyacetone phosphate